Degradation of aromatic compounds - Semicossyphus pulcher (California sheephead)
KEGG pathway spul01220
Organism: Semicossyphus pulcher (California sheephead) (Eukaryotes > Animals > Fishes > other Teleostei)
Derived from the reference map by orthology, which does not show that the pathway is active here.
Class: Pathway map

Reactions
- epsilon-Caprolactone => 6-Hydroxyhexanoic acid. epsilon-Caprolactone + H2O <=> 6-Hydroxyhexanoic acid (R03751, EC 3.1.1.17). Catalysed by gluconolactonase: rgn (138603331).
- 6-Hydroxyhexanoic acid => Adipate semialdehyde. 6-Hydroxyhexanoic acid + NADP+ <=> Adipate semialdehyde + NADPH + H+ (R05231, EC 1.1.1.2). Catalysed by alcohol dehydrogenase (NADP+): akr1a1b (138607073), akr1a1a (138610269).
- 1-Hydroxymethylnaphthalene => 1-Naphthaldehyde. 1-Hydroxymethylnaphthalene + NAD+ <=> 1-Naphthaldehyde + NADH + H+ (R06917, EC 1.1.1.1). Catalysed by S-(hydroxymethyl)glutathione dehydrogenase / alcohol dehydrogenase: 138597891, 138597997.
- (2-Naphthyl)methanol => 2-Naphthaldehyde. (2-Naphthyl)methanol + NAD+ <=> 2-Naphthaldehyde + NADH + H+ (R06927, EC 1.1.1.1). Catalysed by S-(hydroxymethyl)glutathione dehydrogenase / alcohol dehydrogenase: 138597891, 138597997.
